gapseq_com (YunliEricHsieh/IMIC): L-tryptophan degradation VIII (to tryptophol)
Organism: an organism or community that the file does not name
4 reactions and 43 genes.
The model file names no subsystems; reactions are grouped by the subsystem or pathway that their identifiers have in BiGG, VMH, KEGG or MetaCyc, so a group may be only a fragment of its pathway.

- 2-Oxoglutarate-c0 + L-Tryptophan-c0 → Indolepyruvate-c0 + L-Glutamate-c0 in the c 8. L-Tryptophan:2-oxoglutarate aminotransferase, no gene assigned.
- Indolepyruvate-c0 + L-Glutamate-c0 → 2-Oxoglutarate-c0 + L-Tryptophan-c0 in the c 8. L-Tryptophan:2-oxoglutarate aminotransferase, encoded by HLX50_04925.
- 2-Oxoglutarate-c0 + 5-Hydroxy-L-tryptophan-c0 → 5-Hydroxyindolepyruvate-c0 + L-Glutamate-c0 in the c 8. 5-Hydroxy-L-tryptophan:2-oxoglutarate aminotransferase, encoded by (HLX50_01275 and (HLX50_02025 or HLX50_02140 or HLX50_04245 or HLX50_05355 or HLX50_06070 or HLX50_08055 or HLX50_08315 or HLX50_08810 or HLX50_09540 or HLX50_09770 or HLX50_09775 or HLX50_09810 or HLX50_10420 or HLX50_10870 or HLX50_11865 or HLX50_12035 or HLX50_12590 or HLX50_12600 or HLX50_12605 or HLX50_12615 or HLX50_12620 or HLX50_12630 or HLX50_12875 or HLX50_12880 or HLX50_16200 or HLX50_18945 or HLX50_19225 or HLX50_20600 or HLX50_20680 or HLX50_20705 or HLX50_22920 or HLX50_24185 or HLX50_24845) and (HLX50_04175 or HLX50_10145 or HLX50_21100) and HLX50_04790 and HLX50_12595 and HLX50_20985) or HLX50_10275.
- 5-Hydroxyindolepyruvate-c0 + L-Glutamate-c0 → 2-Oxoglutarate-c0 + 5-Hydroxy-L-tryptophan-c0 in the c 8. 5-Hydroxy-L-tryptophan:2-oxoglutarate aminotransferase, encoded by HLX50_19445.